One subsystem of AGORA2 Escherichia coli 2845350, a genome-scale metabolic model of Escherichia coli 2845350, version 2.01: 3 reactions and 7 genes.

1. Superoxide Dismutase, EC 1.15.1.1
   2 proton + 2 superoxide -> Hydrogen peroxide + O2  (cytosol)
   Genes: EC2845350_RS22690 or EC2845350_RS10295 or EC2845350_RS10245 or WP_000122641.1

2. hydrogen peroxide reductase (thioredoxin), EC 1.11.1.7
   Hydrogen peroxide + Reduced thioredoxin -> 2 Water + Oxidized thioredoxin  (cytosol)
   Genes: EC2845350_RS22010

3. Hydrogen-Peroxide:Hydrogen-Peroxide Oxidoreductase Ec:1.11.1.6
   2 Hydrogen peroxide -> 2 Water + O2  (cytosol)
   Genes: (EC2845350_RS10700 or EC2845350_RS22865) or (EC2845350_RS10700 or EC2845350_RS22865)

Genes: EC2845350_RS22690, EC2845350_RS10295, EC2845350_RS10245, WP_000122641.1, EC2845350_RS22010, EC2845350_RS10700, EC2845350_RS22865

Subsystem: ROS detoxification